AGORA2 Acinetobacter baumannii NIPH 1669: Ascorbate and aldarate metabolism
Organism: Acinetobacter baumannii NIPH 1669
5 reactions and 4 genes.

1. L-Arabinonate hydro-lyase, EC 4.2.1.25
   L-Arabinonate ⇌ 2-Dehydro-3-deoxy-L-pentonate + H2O  (cytosol)
   Genes: F983_RS12200

2. galactarate dehydratase, EC 4.2.1.42
   D-Galactarate → 5-Dehydro-4-deoxy-D-glucarate + H2O  (cytosol)
   Genes: F983_RS16345

3. 5-Dehydro-4-deoxy-D-glucarate hydro-lyase (decarboxylating), irreversible
   5-Dehydro-4-deoxy-D-glucarate + H+ → 2,5-Dioxopentanoate + CO2 + H2O  (cytosol)
   Genes: F983_RS16330

4. glucarate dehydratase, EC 4.2.1.40
   D-glucarate(2-) → 5-Dehydro-4-deoxy-D-glucarate + H2O  (cytosol)
   Genes: F983_RS16335

5. D-glucarate hydro-lyase, EC 4.2.1.40
   D-glucarate(2-) → 2-Dehydro-3-deoxy-D-glucarate + H2O  (cytosol)
   Genes: F983_RS16335